bin26.mdl (vicru93/Community-scale-metabolic-modelling-in-AD): Lipopolysaccharide biosynthesis
Organism: an organism or community that the file does not name
14 reactions and 19 genes.
The model file names no subsystems; reactions are grouped by the subsystem or pathway that their identifiers have in BiGG, VMH, KEGG or MetaCyc, so a group may be only a fragment of its pathway.

1. phosphoenolpyruvate:D-arabinose-5-phosphate C-(1-carboxyvinyl)transferase (phosphate-hydrolysing, 2-carboxy-2-oxoethyl-forming) (rxn02331_c0), EC 4.1.2.16, 2.5.1.55
   H2O + Phosphoenolpyruvate + D-Arabinose5-phosphate → Phosphate + 3-Deoxy-D-manno-octulosonate8-phosphate  (cytosol)
   Genes: bin26.fa_assembly.RAST.CDS.458 and bin26.fa_assembly.RAST.CDS.458_mRNA

2. 3-Deoxy-D-manno-octulosonate-8-phosphate 8-phosphohydrolase (rxn02404_c0), EC 3.1.3.45
   H2O + 3-Deoxy-D-manno-octulosonate8-phosphate → Phosphate + KDO  (cytosol)

3. CTP:3-deoxy-D-manno-octulosonate cytidylyltransferase (rxn02405_c0), EC 2.7.7.38
   CTP + KDO → PPi + H+ + CMP-KDO  (cytosol)
   Genes: bin26.fa_assembly.RAST.CDS.457_mRNA and bin26.fa_assembly.RAST.CDS.457

4. CMP-3-deoxy-D-manno-oct-2-ulosonate:(KDO)-lipid IVA 3-deoxy-D-manno-oct-2-ulosonate transferase (rxn03439_c0), EC 2.4.99.13
   CMP-KDO + KDO-lipid IV(A) ⇌ CMP + H+ + kdo2-lipid iva  (cytosol)
   Genes: bin26.fa_assembly.RAST.CDS.1725

5. Endotoxin Synthesis (lauroyl transferase) (rxn06865_c0), EC 2.3.1.241, 2.3.1.-
   kdo2-lipid iva + Dodecanoyl-ACP → Lauroyl-KDO2-lipid IV(A) + ACP  (cytosol)
   Genes: (bin26.fa_assembly.RAST.CDS.3386 and bin26.fa_assembly.RAST.CDS.3386_mRNA) or bin26.fa_assembly.RAST.CDS.3386

6. CMP-3-deoxy-D-manno-oct-2-ulosonate:lipid IVA 3-deoxy-D-manno-oct-2-ulosonate transferase (rxn03182_c0), EC 2.4.99.12
   CMP-KDO + Lipid IV(A) ⇌ CMP + H+ + KDO-lipid IV(A)  (cytosol)
   Genes: bin26.fa_assembly.RAST.CDS.1725

7. ATP:D-glycero-beta-D-manno-heptose 7-phosphate 1-phosphotransferase (rxn03918_c0), EC 2.7.1.167
   ATP + D-Glycero-D-manno-heptose7-phosphate → ADP + H+ + D-Glycero-D-manno-heptose1-7-bisphosphate  (cytosol)
   Genes: bin26.fa_assembly.RAST.CDS.2628 or bin26.fa_assembly.RAST.CDS.2628

8. ATP:D-glycero-beta-D-manno-heptose 1-phosphate adenylyltransferase (rxn03916_c0), EC 2.7.7.70
   ATP + D-Glycero-D-manno-heptose1-phosphate → PPi + ADP-D-glycero-D-manno-heptose  (cytosol)
   Genes: bin26.fa_assembly.RAST.CDS.2628 or bin26.fa_assembly.RAST.CDS.2628

9. (R)-3-Hydroxytetradecanoly-[acyl-carrier-protein]:UDP-N-acetyl-glucosamine 3-O-(3-hydroxytetradecanoyl)transferase (rxn06729_c0), EC 2.3.1.129
   UDP-N-acetylglucosamine + H+ + HMA → UDP-3-O-(beta-hydroxymyristoyl)-N-acetylglucosamine + ACP  (cytosol)
   Genes: bin26.fa_assembly.RAST.CDS.2265 and bin26.fa_assembly.RAST.CDS.2266_mRNA and bin26.fa_assembly.RAST.CDS.1204 and bin26.fa_assembly.RAST.CDS.2265_mRNA and bin26.fa_assembly.RAST.CDS.2266 and bin26.fa_assembly.RAST.CDS.1204_mRNA

10. UDP-3-O-[(3R)-3-hydroxymyristoyl]-N-acetylglucosamine amidohydrolase (rxn03146_c0), EC 3.5.1.108
   H2O + UDP-3-O-(beta-hydroxymyristoyl)-N-acetylglucosamine → Acetate + UDP-3-O-(beta-hydroxymyristoyl)-D-glucosamine  (cytosol)

11. (3R)-3-hydroxymyristoyl-[acyl-carrier protein]:UDP-3-O-[(3R)-3-hydroxymyristoyl]-alpha-D-glucosamine N-acetyltransferase (rxn06723_c0), EC 2.3.1.191
   UDP-3-O-(beta-hydroxymyristoyl)-D-glucosamine + HMA → UDP-2,3-bis(3-hydroxytetradecanoyl)glucosamine + ACP  (cytosol)
   Genes: bin26.fa_assembly.RAST.CDS.834

12. UDP-2,3-bis(3-hydroxytetradecanoyl)glucosamine:2,3-bis-(3-hydroxytetradecanoyl)-alpha-D-glucosaminyl-1-phosphate 2,3-bis(3-hydroxytetradecanoyl)-glucosaminyltransferase (rxn03159_c0), EC 2.4.1.182
   UDP-2,3-bis(3-hydroxytetradecanoyl)glucosamine + Lipid X ⇌ UDP + Lipid A disaccharide  (cytosol)
   Genes: bin26.fa_assembly.RAST.CDS.1205_mRNA and bin26.fa_assembly.RAST.CDS.1205

13. ATP:2,3,2',3'-tetrakis(3-hydroxytetradecanoyl)-D-glucosaminyl-beta-D-1,6-glucosaminyl-alpha-phosphate 4-O'-phosphotransferase (rxn03181_c0), EC 2.7.1.130
   ATP + Lipid A disaccharide → ADP + H+ + Lipid IV(A)  (cytosol)
   Genes: bin26.fa_assembly.RAST.CDS.3385_mRNA and bin26.fa_assembly.RAST.CDS.3385

14. UDP-2,3-bis[(3R)-3-hydroxymyristoyl]-alpha-D-glucosamine 2,3-bis[(3R)-3-hydroxymyristoyl]-beta-D-glucosaminyl 1-phosphate phosphohydrolase (rxn03130_c0), EC 3.6.1.54
   H2O + UDP-2,3-bis(3-hydroxytetradecanoyl)glucosamine → 2 H+ + UMP + Lipid X  (cytosol)

Genes: bin26.fa_assembly.RAST.CDS.3385_mRNA, bin26.fa_assembly.RAST.CDS.3385, bin26.fa_assembly.RAST.CDS.458, bin26.fa_assembly.RAST.CDS.458_mRNA, bin26.fa_assembly.RAST.CDS.2628, bin26.fa_assembly.RAST.CDS.1205_mRNA, bin26.fa_assembly.RAST.CDS.1205, bin26.fa_assembly.RAST.CDS.834, bin26.fa_assembly.RAST.CDS.457_mRNA, bin26.fa_assembly.RAST.CDS.457, bin26.fa_assembly.RAST.CDS.3386, bin26.fa_assembly.RAST.CDS.3386_mRNA, bin26.fa_assembly.RAST.CDS.1725, bin26.fa_assembly.RAST.CDS.2265, bin26.fa_assembly.RAST.CDS.2266_mRNA, bin26.fa_assembly.RAST.CDS.1204, bin26.fa_assembly.RAST.CDS.2265_mRNA, bin26.fa_assembly.RAST.CDS.2266, bin26.fa_assembly.RAST.CDS.1204_mRNA